One subsystem of fuc101 (y1zh2/the-GEM-of-Kosakonia), a genome-scale metabolic model of an organism or community that the file does not name: 3 reactions and 1 gene.
The model file names no subsystems; reactions are grouped by the subsystem or pathway that their identifiers have in BiGG, VMH, KEGG or MetaCyc, so a group may be only a fragment of its pathway.

reaction | equation | compartment | EC | gene rule | PMID
2 aminoethylphosphonate pyruvate transaminase | 2-Aminoethylphosphonate + Pyruvate <=> L-Alanine + H+ + Phosphonoacetaldehyde | cytosol | - | - | -
Phosphonoaldehyde dehydrogenase   NADH | NADH + O2 + Phosphonoacetaldehyde <=> H2O + NAD+ + Phosphonoacetate | cytosol | - | - | -
Phosphonoacetate hydrolase | H2O + Phosphonoacetate => Acetate + Phosphate | cytosol | - | orf03947 | -

Subsystem: Phosphonate and phosphinate metabolism